Valine, leucine, and isoleucine metabolism in Mycobacterium vanbaalenii PYR 1
Subsystem of EMBL GEMs Mycobacterium vanbaalenii PYR 1, a genome-scale metabolic model of Mycobacterium vanbaalenii PYR 1. It holds 17 reactions and 20 genes.
The model file names no subsystems; reactions are grouped by the subsystem or pathway that their identifiers have in BiGG, VMH, KEGG or MetaCyc, so a group may be only a fragment of its pathway.

1. 3-hydroxyisobutyryl-CoA hydrolase (3HBCOAHL), EC 3.1.2.4
   H2O + (S)-3-Hydroxyisobutyryl-CoA -> CoA + H+ + 3-Hydroxy-2-methylpropanoate  (cytosol)

2. 3-hydroxyisobutyrate dehydrogenase (HIBDkt), EC 1.1.1.35
   NAD+ + 3-Hydroxy-2-methylpropanoate -> H+ + NADH + (S)-Methylmalonate semialdehyde  (cytosol)
   Genes: WP_011778623.1

3. Acetolactate synthase (ACLS), EC 2.2.1.6
   H+ + 2 Pyruvate -> (S)-2-Acetolactate + CO2  (cytosol)
   Genes: WP_011778615.1 or WP_041307051.1 or (WP_011779351.1 and WP_011779352.1) or (WP_011779352.1 and WP_011782354.1)

4. Acyl CoA dehydrogenase  isobutyryl CoA (ACOADH2), EC 1.3.99.2
   O2 + 2 Isobutyryl-CoA -> 2 H2O + 2 2-Methylprop-2-enoyl-CoA  (cytosol)
   Genes: WP_011781244.1 or WP_041307371.1

5. Dihydroxy-acid dehydratase (2,3-dihydroxy-3-methylbutanoate) (DHAD1), EC 4.2.1.9
   (R)-2,3-Dihydroxy-3-methylbutanoate -> 3-Methyl-2-oxobutanoate + H2O  (cytosol)
   Genes: WP_011777498.1 or WP_011778430.1 or WP_011781701.1

6. 2-isopropylmalate synthase (IPPS), EC 2.3.3.13
   3-Methyl-2-oxobutanoate + Acetyl-CoA + H2O -> 3-Carboxy-3-hydroxy-4-methylpentanoate + CoA + H+  (cytosol)
   Genes: WP_011782634.1

7. 2-isopropylmalate hydratase (IPPMIb), EC 4.2.1.33
   2-Isopropylmaleate + H2O <-> 3-Carboxy-3-hydroxy-4-methylpentanoate  (cytosol)
   Genes: WP_011779364.1 and WP_011779365.1

8. Valine transaminase (VALTA), EC 2.6.1.6
   2-Oxoglutarate + L-Valine <-> 3-Methyl-2-oxobutanoate + L-Glutamate  (cytosol)
   Genes: WP_011780770.1 or WP_011781668.1

9. Isoleucine transaminase (ILETA), EC 2.6.1.42
   2-Oxoglutarate + L-Isoleucine <-> (S)-3-Methyl-2-oxopentanoate + L-Glutamate  (cytosol)
   Genes: WP_011780770.1 or WP_011781668.1

10. Leucine transaminase (LEUTA), EC 2.6.1.67
   2-Oxoglutarate + L-Leucine <-> 4-Methyl-2-oxopentanoate + L-Glutamate  (cytosol)
   Genes: WP_011780770.1 or WP_011781668.1

11. 3-isopropylmalate dehydrogenase (IPMD), EC 1.1.1.85
   3-Carboxy-2-hydroxy-4-methylpentanoate + NAD+ -> 3-Carboxy-4-methyl-2-oxopentanoate + H+ + NADH  (cytosol)
   Genes: WP_011779358.1

12. 2-Oxo-4-methyl-3-carboxypentanoate decarboxylation (OMCDC), EC 1.1.1.85
   3-Carboxy-4-methyl-2-oxopentanoate + H+ -> 4-Methyl-2-oxopentanoate + CO2  (cytosol)
   Genes: none (spontaneous)

13. 3-isopropylmalate dehydratase (IPPMIa), EC 4.2.1.33
   3-Carboxy-2-hydroxy-4-methylpentanoate <-> 2-Isopropylmaleate + H2O  (cytosol)
   Genes: WP_011779364.1 and WP_011779365.1

14. L-threonine deaminase (THRD_L), EC 4.3.1.19
   L-Threonine -> 2-Oxobutanoate + Ammonium  (cytosol)
   Genes: WP_011779998.1 or WP_011780230.1

15. 2-aceto-2-hydroxybutanoate synthase (ACHBS), EC 2.2.1.6
   2-Oxobutanoate + H+ + Pyruvate -> (S)-2-Aceto-2-hydroxybutanoate + CO2  (cytosol)
   Genes: WP_041307051.1

16. Ketol-acid reductoisomerase (2-Acetolactate) (KARA2), EC 1.1.1.86
   (S)-2-Aceto-2-hydroxybutanoate + H+ + NADPH <-> (R)-2,3-Dihydroxy-3-methylpentanoate + NADP+  (cytosol)
   Genes: WP_011779353.1

17. Dihydroxy-acid dehydratase (2,3-dihydroxy-3-methylpentanoate) (DHAD2), EC 4.2.1.9
   (R)-2,3-Dihydroxy-3-methylpentanoate -> (S)-3-Methyl-2-oxopentanoate + H2O  (cytosol)
   Genes: WP_011778430.1 or WP_011781701.1